One subsystem of Escherichia coli str. K-12 substr. MG1655 (dsd5kq/UVA-iGEM-2025-Model-), a genome-scale metabolic model of Escherichia coli str. K-12 substr. MG1655: 8 reactions and 10 genes.

1. Inorganic diphosphatase, EC 3.6.1.1
   H2O + Diphosphate => H+ + 2 Phosphate  (cytosol)
   Genes: ppx [b2502] or umpG [b2744] or ppa [b4226]
   Rhea 24576, 24577; KEGG R00004; MetaNetX MNXR100808

2. Isocitrate lyase, EC 4.1.3.1
   Isocitrate => Glyoxylate + Succinate  (cytosol)
   Genes: aceA [b4015]
   Rhea 13245, 13246; KEGG R00479; MetaNetX MNXR100789

3. Malate synthase, EC 2.3.3.9
   Acetyl-CoA + Glyoxylate + H2O => CoA + H+ + L-Malate  (cytosol)
   Genes: aceB [b4014] or glcB [b2976]
   Rhea 18181, 18182; KEGG R00472; MetaNetX MNXR101347

4. Malic enzyme (NAD), EC 1.1.1.38, 1.1.1.39
   L-Malate + NAD+ => CO2 + NADH + Pyruvate  (cytosol)
   Genes: maeA [b1479]
   Rhea 12653, 12654; KEGG R00214; MetaNetX MNXR101446

5. Malic enzyme (NADP), EC 1.1.1.40
   L-Malate + NADP+ => CO2 + NADPH + Pyruvate  (cytosol)
   Genes: maeB [b2463]
   Rhea 18253, 18254; KEGG R00216; MetaNetX MNXR101443

6. Inorganic triphosphatase, EC 3.6.1.25
   H2O + Inorganic triphosphate => H+ + Phosphate + Diphosphate  (cytosol)
   Genes: ppx [b2502] or umpG [b2744]
   Rhea 14157, 14158; KEGG R00138; MetaNetX MNXR103069

7. Phosphoenolpyruvate carboxykinase, EC 4.1.1.49
   ATP + Oxaloacetate => ADP + CO2 + Phosphoenolpyruvate  (cytosol)
   Genes: pck [b3403]
   Rhea 18617, 18618; KEGG R00341; MetaNetX MNXR103099

8. Phosphoenolpyruvate carboxylase, EC 4.1.1.31
   CO2 + H2O + Phosphoenolpyruvate => H+ + Oxaloacetate + Phosphate  (cytosol)
   Genes: ppc [b3956]
   Rhea 23072, 23073; KEGG R00345; MetaNetX MNXR103096

Subsystem: Anaplerotic Reactions